Cell wall biosynthesis in Actinomyces naeslundii str Howell 279
Subsystem of AGORA2 Actinomyces naeslundii str Howell 279, a genome-scale metabolic model of Actinomyces naeslundii str Howell 279, version 2.01. It holds 40 reactions and 31 genes.

reaction | equation | compartment | EC | gene rule | PMID
CDPEAS: R07384 | CMP + 2 proton + Plasmenylethanolamine <-> 1-Alkenyl-2-acylglycerol + CDP-ethanolamine(1-) | cytosol | - | g.24325.CDS.691 | -
CDPGLYCGPT: CDP-glycerol polyglycerophosphate glycerophosphotransferase | N-Acetyl-beta-D-mannosaminyl-1,4-N-acetyl-D- glucosaminyldiphosphoundecaprenol + 45 CDPglycerol <-> 45 CMP + 45 proton + Prenol-45n teichoic acid | cytosol | - | (g.24325.CDS.2397 or g.24325.CDS.2634) and unknown gene | -
ALAPGPL: D-alanine-polyphosphoribitol ligase | 45 D-alanine + 45 ATP + Prenol-45n teichoic acid -> 45 AMP + 45 Water + 45 Diphosphate + Prenol-45n teichoic acid-alanine substituted | cytosol | - | - | -
TECAAE: Teichoic acid D-alanine substituted export | Peptidoglycan polymer (n-1 subunits) + Prenol-45n teichoic acid-alanine substituted <-> glycerol teichoic acid (n=45), linked, D-ala substituted + Undecaprenyl phosphate | cytosol | - | unknown gene and (g.24325.CDS.1493 or g.24325.CDS.2154) | -
ACGAMT: UDP-N-acetylglucosamine:undecaprenylphosphate N-acetylglucosamine -1-phosphate transferase | UDP-N-acetyl-alpha-D-glucosamine(2-) + Undecaprenyl phosphate -> UMP + Undecaprenyl diphospho N-acetyl-glucosamine | cytosol | 2.7.8.33 | g.24325.CDS.2209 or g.24325.CDS.1985 | -
TECA4S: Minor teichoic acid synthesis (n=30) | Water + 30 UDP-N-acetyl-D-galactosamine(2-) + 30 UDPglucose <-> minor teichoic acid (acetylgalactosamine glucose phosphate, n=30) + 30 UDP + 30 UMP | cytosol | - | - | -
TEICH45: teichuronic acid n=45 unlinked GalNAc-GlcA repeated | 45 UDP-N-acetyl-D-galactosamine(2-) + 45 UDP-D-glucuronate <-> 45 proton + teichuronic acid (GlcA + GalNac, 45 repeating unit) + 45 UDP + 45 UMP | cytosol | - | g.24325.CDS.1542 and unknown genes | -
PAPPT2: phospho-N-acetylmuramoyl-pentapeptide-transferase (gamma-glutamate) | UDP-N-acetylmuramoyl-L-alanyl-gamma-D-glutamyl-L-lysyl-D-alanyl-D-alanine + Undecaprenyl phosphate -> Undecaprenyl-diphospho-N-acetylmuramoyl-L-alanyl-gamma-D-glutamyl-L-lysyl-D-alanyl-D-alanine + UMP | cytosol | 2.7.8.13 | g.24325.CDS.691 | -
UAGPT2: UDP-N-acetylglucosamine-N-acetylmuramyl-(pentapeptide)pyrophosphoryl-undecaprenol N-acetylglucosamine transferase | Undecaprenyl-diphospho-N-acetylmuramoyl-L-alanyl-gamma-D-glutamyl-L-lysyl-D-alanyl-D-alanine + UDP-N-acetyl-alpha-D-glucosamine(2-) -> proton + Undecaprenyl-diphospho-N-acetylmuramoyl-(N-acetylglucosamine)-L-alanyl-gamma-D-glutamyl-L-lysyl-D-alanyl-D-alanine + UDP | cytosol | 2.4.1.227 | g.24325.CDS.172 | -
GLNSP2: glutamine synthetase (uaaGgla) | ATP + Ammonium + Undecaprenyl-diphospho-N-acetylmuramoyl-(N-acetylglucosamine)-L-alanyl-gamma-D-glutamyl-L-lysyl-D-alanyl-D-alanine -> ADP + proton + hydrogenphosphate + Undecaprenyl-diphospho-N-acetylmuramoyl-(N-acetylglucosamine)-L-alanyl-D-isoglutaminyl-L-lysyl-D-alanyl-D-alanine | cytosol | 6.3.1.2 | g.24325.CDS.1154 or g.24325.CDS.1704 | -
PAPPT3: phospho-N-acetylmuramoyl-pentapeptide-transferase (meso-2,6-diaminopimelate) | Undecaprenyl phosphate + UDP-N-acetylmuramoyl-L-alanyl-D-glutamyl-meso-2,6-diaminopimeloyl-D-alanyl-D-alanine -> Undecaprenyl-diphospho-N-acetylmuramoyl-L-alanyl-D-glutamyl-meso-2,6-diaminopimeloyl-D-alanyl-D-alanine + UMP | cytosol | 2.7.8.13 | g.24325.CDS.691 | -
UAGPT3: UDP-N-acetylglucosamine-N-acetylmuramyl-(pentapeptide)pyrophosphoryl-undecaprenol N-acetylglucosamine transferase | UDP-N-acetyl-alpha-D-glucosamine(2-) + Undecaprenyl-diphospho-N-acetylmuramoyl-L-alanyl-D-glutamyl-meso-2,6-diaminopimeloyl-D-alanyl-D-alanine -> proton + Undecaprenyl-diphospho-N-acetylmuramoyl-(N-acetylglucosamine)-L-ala-D-glu-meso-2,6-diaminopimeloyl-D-ala-D-ala + UDP | cytosol | 2.4.1.227 | g.24325.CDS.172 | -
GLNSP3: glutamine synthetase (uaagmda) | ATP + Ammonium + Undecaprenyl-diphospho-N-acetylmuramoyl-(N-acetylglucosamine)-L-ala-D-glu-meso-2,6-diaminopimeloyl-D-ala-D-ala -> ADP + proton + hydrogenphosphate + Undecaprenyl-diphospho-N-acetylmuramoyl-(N-acetylglucosamine)-L-alanyl-D-glutaminyl-meso-2,6-diaminopimeloyl-D-alanyl-D-alanine | cytosol | 6.3.1.2 | g.24325.CDS.1704 or g.24325.CDS.1154 | -
PEPGLY: Peptidoglycan subunit synthesis | Peptidoglycan polymer (n-1 subunits) + proton + Undecaprenyl-diphospho-N-acetylmuramoyl-(N-acetylglucosamine)-L-ala-D-glu-meso-2,6-diaminopimeloyl-D-ala-D-ala -> Peptidoglycan polymer (n subunits) + Carbon dioxide + Undecaprenyl diphosphate | cytosol | - | g.24325.CDS.1338 or g.24325.CDS.1477 | -
UDCPDP: undecaprenyl-diphosphatase | Water + Undecaprenyl diphosphate -> proton + hydrogenphosphate + Undecaprenyl phosphate | cytosol | 3.6.1.27 | g.24325.CDS.149 | -
TECAGE: Teichoic acid glucose substituted export | Peptidoglycan polymer (n-1 subunits) + Prenol-45n teichoic acid-glucose substituted <-> glycerol teichoic acid (n=45), linked, glucose substituted + Undecaprenyl phosphate | cytosol | - | unknown gene and (g.24325.CDS.2154 or g.24325.CDS.1493) | -
TECAUE: Teichoic acid unsubstituted export | Peptidoglycan polymer (n-1 subunits) + Prenol-45n teichoic acid <-> glycerol teichoic acid (n=45), linked, unsubstituted + Undecaprenyl phosphate | cytosol | - | unknown gene and (g.24325.CDS.1493 or g.24325.CDS.2154) | -
PGPGT: Polyglycerol-phosphate alpha-glucosyltransferase | Prenol-45n teichoic acid + 45 UDPglucose <-> 45 proton + Prenol-45n teichoic acid-glucose substituted + 45 UDP | cytosol | - | - | -
ETHAAL: Ethanolamine ammonia-lyase | Ethanolamine -> Acetaldehyde + Ammonium | cytosol | 4.3.1.7 | g.24325.CDS.1965 | -
ETHAP: Ethanolamine phosphorylase | Ethanolamine + hydrogenphosphate -> (2-Aminoethyl)phosphonate + Hydrogen peroxide | cytosol | 4.99.1.- | g.24325.CDS.1047 or g.24325.CDS.1778 | -
G1PACT: glucosamine-1-phosphate N-acetyltransferase | Acetyl-CoA + D-Glucosamine 1-phosphate -> N-Acetyl-D-glucosamine 1-phosphate + Coenzyme A + proton | cytosol | 2.3.1.157 | 1115803.3.2293_5_4.peg or 1115803.3.344_5_4.peg | -
GLNSP1: glutamine synthetase (uaaAgld) | ATP + Ammonium + Undecaprenyl-diphospho-N-acetylmuramoyl-(N-acetylglucosamine)-L-alanyl-D-glutamyl-L-lysyl-D-alanyl-D-alanine -> ADP + proton + hydrogenphosphate + Undecaprenyl-diphospho-N-acetylmuramoyl-(N-acetylglucosamine)-L-alanyl-D-glutaminyl-L-lysyl-D-alanyl-D-alanine | cytosol | 6.3.1.2 | g.24325.CDS.1154 or g.24325.CDS.1704 | -
PGAMT: phosphoglucosamine mutase | D-Glucosamine 1-phosphate <-> D-Glucosamine 6-phosphate | cytosol | 5.4.2.10 | 1115803.3.2359_3.peg | -
TDPDRE: DTDP-4-Dehydrorhamnose 3, 5-Epimerase | dTDP-4-dehydro-6-deoxy-alpha-D-glucose(2-) -> dTDP-4-dehydro-6-deoxy-L-mannose(2-) | cytosol | 5.1.3.13 | g.24325.CDS.623 or g.24325.CDS.674 | -
TECA5S140: myristoyl-lipoteichoic acid synthesis (n=24), linked, N-acetylglucosamine substituted | Myristoyllipoteichoic acid (n=24), linked, unsubstituted + 24 UDP-N-acetyl-alpha-D-glucosamine(2-) <-> 24 proton + Myristoyllipoteichoic acid (n=24), linked, N-acetyl-D-glucosamine + 24 UDP | cytosol | 2.7.8.- | g.24325.CDS.1985 or g.24325.CDS.2209 | -
TECA5S160: palmitoyl-lipoteichoic acid synthesis (n=24), linked, N-acetylglucosamine substituted | Palmitoyllipoteichoic acid (n=24), linked, unsubstituted + 24 UDP-N-acetyl-alpha-D-glucosamine(2-) <-> 24 proton + Palmitoyllipoteichoic acid (n=24), linked, N-acetyl-D-glucosamine + 24 UDP | cytosol | 2.7.8.- | g.24325.CDS.1985 or g.24325.CDS.2209 | -
TECA5S180: stearoyl-lipoteichoic acid synthesis (n=24), linked, N-acetylglucosamine substituted | Stearoyllipoteichoic acid (n=24), linked, unsubstituted + 24 UDP-N-acetyl-alpha-D-glucosamine(2-) <-> 24 proton + Stearoyllipoteichoic acid (n=24), linked, N-acetyl-D-glucosamine + 24 UDP | cytosol | 2.7.8.- | g.24325.CDS.1985 or g.24325.CDS.2209 | -
TECA5SAI15: anteisopentadecanoyl-lipoteichoic acid synthesis (n=24), linked, N-acetylglucosamine substituted | Anteisopentadecanoyllipoteichoic acid (n=24), linked, unsubstituted + 24 UDP-N-acetyl-alpha-D-glucosamine(2-) <-> Anteisopentadecanoyllipoteichoic acid (n=24), linked, N-acetyl-D-glucosamine + 24 proton + 24 UDP | cytosol | 2.7.8.- | g.24325.CDS.1985 or g.24325.CDS.2209 | -
TECA5SAI17: anteisoheptadecanoyl-lipoteichoic acid synthesis (n=24), linked, N-acetylglucosamine substituted | Anteisoheptadecanoyllipoteichoic acid (n=24), linked, unsubstituted + 24 UDP-N-acetyl-alpha-D-glucosamine(2-) <-> Anteisoheptadecanoyllipoteichoic acid (n=24), linked, N-acetyl-D-glucosamine + 24 proton + 24 UDP | cytosol | 2.7.8.- | g.24325.CDS.1985 or g.24325.CDS.2209 | -
TECA5SI14: isotetradecanoyl-lipoteichoic acid synthesis (n=24), linked, N-acetylglucosamine substituted | Isotetradecanoyllipoteichoic acid (n=24), linked, unsubstituted + 24 UDP-N-acetyl-alpha-D-glucosamine(2-) <-> 24 proton + Isotetradecanoyllipoteichoic acid (n=24), linked, N-acetyl-D-glucosamine + 24 UDP | cytosol | 2.7.8.- | g.24325.CDS.2209 or g.24325.CDS.1985 | -
TECA5SI15: isopentadecanoyl-lipoteichoic acid synthesis (n=24), linked, N-acetylglucosamine substituted | Isopentadecanoyllipoteichoic acid (n=24), linked, unsubstituted + 24 UDP-N-acetyl-alpha-D-glucosamine(2-) <-> 24 proton + Isopentadecanoyllipoteichoic acid (n=24), linked, N-acetyl-D-glucosamine + 24 UDP | cytosol | 2.7.8.- | g.24325.CDS.1985 or g.24325.CDS.2209 | -
TECA5SI16: isohexadecanoyl-lipoteichoic acid synthesis (n=24), linked, N-acetylglucosamine substituted | Isohexadecanoyllipoteichoic acid (n=24), linked, unsubstituted + 24 UDP-N-acetyl-alpha-D-glucosamine(2-) <-> 24 proton + Isohexadecanoyllipoteichoic acid (n=24), linked, N-acetyl-D-glucosamine + 24 UDP | cytosol | 2.7.8.- | g.24325.CDS.2209 or g.24325.CDS.1985 | -
TECA5SI17: isoheptadecanoyl-lipoteichoic acid synthesis (n=24), linked, N-acetylglucosamine substituted | Isoheptadecanoyllipoteichoic acid (n=24), linked, unsubstituted + 24 UDP-N-acetyl-alpha-D-glucosamine(2-) <-> 24 proton + Isoheptadecanoyllipoteichoic acid (n=24), linked, N-acetyl-D-glucosamine + 24 UDP | cytosol | 2.7.8.- | g.24325.CDS.2209 or g.24325.CDS.1985 | -
UAPGR: UDP-N-acetylenolpyruvoylglucosamine reductase | proton + Nicotinamide adenine dinucleotide phosphate - reduced + UDP-N-acetyl-3-O-(1-carboxyvinyl)-D-glucosamine -> Nicotinamide adenine dinucleotide phosphate + UDP-N-acetylmuramate | cytosol | 1.1.1.158 | g.24325.CDS.999 | -
UAMAS: UDP-N-acetylmuramoyl-L-alanine synthetase | L-alanine + ATP + UDP-N-acetylmuramate -> ADP + proton + hydrogenphosphate + UDP-N-acetylmuramoyl-L-alanine | cytosol | 6.3.2.8 | g.24325.CDS.90 | -
UAMAGS: UDP-N-acetylmuramoyl-L-alanyl-D-glutamate synthetase | ATP + D-Glutamate + UDP-N-acetylmuramoyl-L-alanine -> ADP + proton + hydrogenphosphate + UDP-N-acetylmuramoyl-L-alanyl-D-glutamate | cytosol | 6.3.2.9 | g.24325.CDS.1 or g.24325.CDS.854 | -
UAAGDS: UDP-N-acetylmuramoyl-L-alanyl-D-glutamyl-meso-2,6-diaminopimelate synthetase | meso-2,6-Diaminoheptanedioate + ATP + UDP-N-acetylmuramoyl-L-alanyl-D-glutamate -> ADP + proton + hydrogenphosphate + UDP-N-acetylmuramoyl-L-alanyl-D-gamma-glutamyl-meso-2,6-diaminopimelate | cytosol | 6.3.2.13 | g.24325.CDS.500 | -
UGMDDS: UDP-N-acetylmuramoyl-L-alanyl-D-glutamyl-meso-2,6-diaminopimeloyl-D-alanyl-D-alanine synthetase | D-Alanyl-D-alanine + ATP + UDP-N-acetylmuramoyl-L-alanyl-D-gamma-glutamyl-meso-2,6-diaminopimelate -> ADP + proton + hydrogenphosphate + UDP-N-acetylmuramoyl-L-alanyl-D-glutamyl-meso-2,6-diaminopimeloyl-D-alanyl-D-alanine | cytosol | 6.3.2.15 | g.24325.CDS.554 | -
UDCPDPS: Undecaprenyl diphosphate synthase | Farnesyl diphosphate + 8 Isopentenyl diphosphate -> 8 Diphosphate + Undecaprenyl diphosphate | cytosol | 2.5.1.31 | g.24325.CDS.268 or g.24325.CDS.647 | -
URFGTT | 2-Octaprenyl-6-methoxy-1,4-benzoquinone + S-Adenosyl-L-methionine -> 2-Octaprenyl-3-methyl-6-methoxy-1,4-benzoquinone + S-Adenosyl-L-homocysteine + proton | cytosol | 2.1.1.- | 1115803.3.1290_14.peg | -